Stanieria-Cyanosphaera (paromita98/RECONSTRUCTION-OF-GENOME-SCALE-METABOLIC-MODEL): adenosine ribonucleotides de novo biosynthesis
Organism: Stanieria cyanosphaera
5 reactions and 3 genes.

1. ATP:AMP phosphotransferase, EC 2.7.4.3
   H+ + ATP + AMP <=> 2 ADP  (cytosol)
   Genes: NC_019748_1_4575380_4574832

2. IMP:L-aspartate ligase (GDP-forming), EC 6.3.4.4
   GTP + L-Aspartate + IMP => Phosphate + 2 H+ + GDP + Adenylosuccinate  (cytosol)
   Genes: NC_019748_1_3998282_3999547

3. N6-(1,2-dicarboxyethyl)AMP AMP-lyase (fumarate-forming), EC 4.3.2.2
   Adenylosuccinate <=> AMP + Fumarate  (cytosol)
   Genes: NC_019748_1_327183_325891

4. 1-(5'-Phosphoribosyl)-5-amino-4-(N-succinocarboxamide)-imidazole AMP-lyase, EC 4.3.2.2
   SAICAR <=> H+ + Fumarate + AICAR  (cytosol)
   Genes: NC_019748_1_327183_325891

5. ATP:dAMP phosphotransferase, EC 2.7.4.3
   H+ + ATP + dAMP <=> ADP + dADP  (cytosol)
   Genes: NC_019748_1_4575380_4574832